Transport in an organism or community that the file does not name (part 2 of 3)
Subsystem of allOutput (diCenzo-GC/S_meliloti_pSymA_swapping), a genome-scale metabolic model of an organism or community that the file does not name. It holds 227 reactions and 441 genes.
The model file names no subsystems; reactions are grouped by the subsystem or pathway that their identifiers have in BiGG, VMH, KEGG or MetaCyc, so a group may be only a fragment of its pathway.

59. Dipeptide transport via ABC system (ala-leu), EC 3.6.3.23, 3.A.1.5.-
   Ala-Leu [extracellular space] + H2O [cytosol] + ATP [cytosol] → H+ [cytosol] + Phosphate [cytosol] + ADP [cytosol] + Ala-Leu [cytosol]
   Genes: ((Annotated_BL225C.CDS.11772 or Annotated_BL225C.CDS.12772 or smc04037 or smc02025 or smc01525 or Annotated_BL225C.CDS.12922 or smc00786 or Annotated_BL225C.CDS.13265 or Annotated_BL225C.CDS.12043 or Annotated_BL225C.CDS.11803) or (Annotated_BL225C.CDS.10988 or smc02423 or smc04288 or Annotated_BL225C.CDS.11766 or Annotated_BL225C.CDS.11908 or Annotated_BL225C.CDS.11181 or Annotated_BL225C.CDS.13384) or (Annotated_BL225C.CDS.11184 or Annotated_BL225C.CDS.12531) or (Annotated_BL225C.CDS.11907 or Annotated_BL225C.CDS.11182 or Annotated_BL225C.CDS.12919 or Annotated_BL225C.CDS.10989 or smc01529 or Annotated_BL225C.CDS.11765) or (smc02830 or Annotated_BL225C.CDS.12529)) or (((smc04037 or smc02025 or smc01525 or smc00786) or (smc02423 or smc04288) or (smc01529) or (smc02830)))

60. Dipeptide transport via ABC system (ala-thr), EC 3.A.1.5.-
   ala-L-Thr-L [extracellular space] + H2O [cytosol] + ATP [cytosol] → H+ [cytosol] + Phosphate [cytosol] + ADP [cytosol] + ala-L-Thr-L [cytosol]
   Genes: ((Annotated_BL225C.CDS.11772 or Annotated_BL225C.CDS.12772 or smc04037 or smc02025 or smc01525 or Annotated_BL225C.CDS.12922 or smc00786 or Annotated_BL225C.CDS.13265 or Annotated_BL225C.CDS.12043 or Annotated_BL225C.CDS.11803) or (Annotated_BL225C.CDS.10988 or smc02423 or smc04288 or Annotated_BL225C.CDS.11766 or Annotated_BL225C.CDS.11908 or Annotated_BL225C.CDS.11181 or Annotated_BL225C.CDS.13384) or (Annotated_BL225C.CDS.11184 or Annotated_BL225C.CDS.12531) or (Annotated_BL225C.CDS.11907 or Annotated_BL225C.CDS.11182 or Annotated_BL225C.CDS.12919 or Annotated_BL225C.CDS.10989 or smc01529 or Annotated_BL225C.CDS.11765) or (smc02830 or Annotated_BL225C.CDS.12529)) or (((smc04037 or smc02025 or smc01525 or smc00786) or (smc02423 or smc04288) or (smc01529) or (smc02830)))

61. Dipeptide transport via ABC system (gly-asn), EC 3.A.1.5.-
   gly-asn-L [extracellular space] + H2O [cytosol] + ATP [cytosol] → H+ [cytosol] + Phosphate [cytosol] + ADP [cytosol] + gly-asn-L [cytosol]
   Genes: ((Annotated_BL225C.CDS.11772 or Annotated_BL225C.CDS.12772 or smc04037 or smc02025 or smc01525 or Annotated_BL225C.CDS.12922 or smc00786 or Annotated_BL225C.CDS.13265 or Annotated_BL225C.CDS.12043 or Annotated_BL225C.CDS.11803) or (Annotated_BL225C.CDS.10988 or smc02423 or smc04288 or Annotated_BL225C.CDS.11766 or Annotated_BL225C.CDS.11908 or Annotated_BL225C.CDS.11181 or Annotated_BL225C.CDS.13384) or (Annotated_BL225C.CDS.11184 or Annotated_BL225C.CDS.12531) or (Annotated_BL225C.CDS.11907 or Annotated_BL225C.CDS.11182 or Annotated_BL225C.CDS.12919 or Annotated_BL225C.CDS.10989 or smc01529 or Annotated_BL225C.CDS.11765) or (smc02830 or Annotated_BL225C.CDS.12529)) or (((smc04037 or smc02025 or smc01525 or smc00786) or (smc02423 or smc04288) or (smc01529) or (smc02830)))

62. Dipeptide transport via ABC system (gly-gln), EC 3.6.3.23, 3.A.1.5.-
   Gly-Gln [extracellular space] + H2O [cytosol] + ATP [cytosol] → H+ [cytosol] + Phosphate [cytosol] + ADP [cytosol] + Gly-Gln [cytosol]
   Genes: ((Annotated_BL225C.CDS.11772 or Annotated_BL225C.CDS.12772 or smc04037 or smc02025 or smc01525 or Annotated_BL225C.CDS.12922 or smc00786 or Annotated_BL225C.CDS.13265 or Annotated_BL225C.CDS.12043 or Annotated_BL225C.CDS.11803) or (Annotated_BL225C.CDS.10988 or smc02423 or smc04288 or Annotated_BL225C.CDS.11766 or Annotated_BL225C.CDS.11908 or Annotated_BL225C.CDS.11181 or Annotated_BL225C.CDS.13384) or (Annotated_BL225C.CDS.11184 or Annotated_BL225C.CDS.12531) or (Annotated_BL225C.CDS.11907 or Annotated_BL225C.CDS.11182 or Annotated_BL225C.CDS.12919 or Annotated_BL225C.CDS.10989 or smc01529 or Annotated_BL225C.CDS.11765) or (smc02830 or Annotated_BL225C.CDS.12529)) or (((smc04037 or smc02025 or smc01525 or smc00786) or (smc02423 or smc04288) or (smc01529) or (smc02830)))

63. Deoxyribose transport via ABC system, EC 3.6.3.17
   Thyminose [extracellular space] + H2O [cytosol] + ATP [cytosol] → H+ [cytosol] + Phosphate [cytosol] + ADP [cytosol] + Thyminose [cytosol]
   Genes: (Annotated_BL225C.CDS.13071 or Annotated_BL225C.CDS.12474 or Annotated_BL225C.CDS.13036) and (Annotated_BL225C.CDS.11794 or Annotated_BL225C.CDS.13356 or Annotated_BL225C.CDS.12889 or Annotated_BL225C.CDS.10726 or Annotated_BL225C.CDS.12254 or Annotated_BL225C.CDS.12475 or Annotated_BL225C.CDS.13509 or Annotated_BL225C.CDS.11083 or Annotated_BL225C.CDS.13034 or Annotated_BL225C.CDS.12893 or Annotated_BL225C.CDS.13554) and (Annotated_BL225C.CDS.12912 or Annotated_BL225C.CDS.13508 or smc02452 or Annotated_BL225C.CDS.13033 or Annotated_BL225C.CDS.11043 or smc02031 or Annotated_BL225C.CDS.11795 or smc03814 or Annotated_BL225C.CDS.11084 or Annotated_BL225C.CDS.13069 or Annotated_BL225C.CDS.13249 or Annotated_BL225C.CDS.10725 or Annotated_BL225C.CDS.13751 or Annotated_BL225C.CDS.6411 or Annotated_BL225C.CDS.13555 or Annotated_BL225C.CDS.12255 or smc02019 or Annotated_BL225C.CDS.12345 or Annotated_BL225C.CDS.12477)

64. ethanesulfonate transport via ABC system
   ethanesulfonate [extracellular space] + H2O [cytosol] + ATP [cytosol] → H+ [cytosol] + Phosphate [cytosol] + ADP [cytosol] + ethanesulfonate [cytosol]
   Genes: Annotated_BL225C.CDS.13461 and Annotated_BL225C.CDS.13460 and Annotated_BL225C.CDS.13459

65. iron (II) transport via ABC system
   Fe2+ [extracellular space] + H2O [cytosol] + ATP [cytosol] → Fe2+ [cytosol] + H+ [cytosol] + Phosphate [cytosol] + ADP [cytosol]
   Genes: unknown gene

66. fumarate transport inout via proton symport (2 H), EC 2.A.56.-.-
   2 H+ [extracellular space] + Fumarate [extracellular space] ⇌ 2 H+ [cytosol] + Fumarate [cytosol]
   Genes: Annotated_BL225C.CDS.13418

67. hexanesulfonate transport via ABC system
   hexanesulfonate [extracellular space] + H2O [cytosol] + ATP [cytosol] → H+ [cytosol] + Phosphate [cytosol] + ADP [cytosol] + hexanesulfonate [cytosol]
   Genes: Annotated_BL225C.CDS.13461 and Annotated_BL225C.CDS.13460 and Annotated_BL225C.CDS.13459

68. Isethionate transport via ABC system
   Isethionate [extracellular space] + H2O [cytosol] + ATP [cytosol] → H+ [cytosol] + Phosphate [cytosol] + ADP [cytosol] + Isethionate [cytosol]
   Genes: Annotated_BL225C.CDS.13461 and Annotated_BL225C.CDS.13460 and Annotated_BL225C.CDS.13459

69. cysteate transport via ABC system
   L-Cysteate [extracellular space] + H2O [cytosol] + ATP [cytosol] → H+ [cytosol] + Phosphate [cytosol] + ADP [cytosol] + L-Cysteate [cytosol]
   Genes: Annotated_BL225C.CDS.13461 and Annotated_BL225C.CDS.13460 and Annotated_BL225C.CDS.13459

70. Maltotriose transport via ABC system, EC 3.6.3.18
   Amylotriose [extracellular space] + H2O [cytosol] + ATP [cytosol] → H+ [cytosol] + Phosphate [cytosol] + ADP [cytosol] + Amylotriose [cytosol]
   Genes: (Annotated_BL225C.CDS.12703 or Annotated_BL225C.CDS.13646 or Annotated_BL225C.CDS.13061 or Annotated_BL225C.CDS.13568) and (Annotated_BL225C.CDS.12704 or Annotated_BL225C.CDS.13644 or Annotated_BL225C.CDS.12361 or Annotated_BL225C.CDS.13062) and (Annotated_BL225C.CDS.12668 or Annotated_BL225C.CDS.13566 or Annotated_BL225C.CDS.13218 or Annotated_BL225C.CDS.13059 or Annotated_BL225C.CDS.12572 or smc01980 or Annotated_BL225C.CDS.12701 or Annotated_BL225C.CDS.13645) and (Annotated_BL225C.CDS.11358 or smc01979 or Annotated_BL225C.CDS.12702 or Annotated_BL225C.CDS.13647 or Annotated_BL225C.CDS.13060 or Annotated_BL225C.CDS.13569)

71. L-methionine S-oxide transport via ABC system
   L-Methionine S-oxide [extracellular space] + H2O [cytosol] + ATP [cytosol] → H+ [cytosol] + Phosphate [cytosol] + ADP [cytosol] + L-Methionine S-oxide [cytosol]
   Genes: (smc03157 and smc03158 and smc03159) or ((smc03157 and smc03158 and smc03159))

72. L-methionine R-oxide transport via ABC system
   L-methionine R-oxide [extracellular space] + H2O [cytosol] + ATP [cytosol] → H+ [cytosol] + Phosphate [cytosol] + ADP [cytosol] + L-methionine R-oxide [cytosol]
   Genes: (smc03157 and smc03158 and smc03159) or ((smc03157 and smc03158 and smc03159))

73. magnesium transport in/out via permease (no H+), EC 1.A.35.-.-
   Mg [cytosol] ⇌ Mg [extracellular space]
   Genes: ((smc00874 or smc00399) or smc01261) or (((smc00874 or smc00399) or smc01261) or (Annotated_BL225C.CDS.10803 or Annotated_BL225C.CDS.4643))

74. MOPS transport via ABC system
   MOPS [extracellular space] + H2O [cytosol] + ATP [cytosol] → H+ [cytosol] + Phosphate [cytosol] + ADP [cytosol] + MOPS [cytosol]
   Genes: Annotated_BL225C.CDS.13461 and Annotated_BL225C.CDS.13460 and Annotated_BL225C.CDS.13459

75. methanesulfonate transport via ABC system
   methanesulfonate [extracellular space] + H2O [cytosol] + ATP [cytosol] → H+ [cytosol] + Phosphate [cytosol] + ADP [cytosol] + methanesulfonate [cytosol]
   Genes: Annotated_BL225C.CDS.13461 and Annotated_BL225C.CDS.13460 and Annotated_BL225C.CDS.13459

76. nitrite transport in via proton symport
   H+ [extracellular space] + Nitrite [extracellular space] ⇌ H+ [cytosol] + Nitrite [cytosol]
   Genes: Annotated_BL225C.CDS.12951

77. Nitrate reductase (Menaquinol-8)
   2 H+ [cytosol] + Nitrate [cytosol] + Menaquinol 8 [cytosol] ⇌ 2 H+ [extracellular space] + H2O [cytosol] + Nitrite [cytosol] + Menaquinone 8 [cytosol]
   Genes: Annotated_BL225C.CDS.11683 or Annotated_BL225C.CDS.12293 or Annotated_BL225C.CDS.12291

78. nitrate transport in via proton symport
   H+ [extracellular space] + Nitrate [extracellular space] ⇌ H+ [cytosol] + Nitrate [cytosol]
   Genes: Annotated_BL225C.CDS.12951

79. Nitrate reductase (Ubiquinol-8), EC 1.7.99.4
   2 H+ [cytosol] + Nitrate [cytosol] + Ubiquinol-8 [cytosol] → 2 H+ [extracellular space] + Ubiquinone-8 [cytosol] + H2O [cytosol] + Nitrite [cytosol]
   Genes: (Annotated_BL225C.CDS.11683 or unknown genes and (Annotated_BL225C.CDS.11681) and Annotated_BL225C.CDS.11682) or Annotated_BL225C.CDS.12291) or ((unknown genes and (Annotated_BL225C.CDS.11327) and (Annotated_BL225C.CDS.11326))))

80. proline betaine transport in via ABC system
   Stachydrine [extracellular space] + H2O [cytosol] + ATP [cytosol] → H+ [cytosol] + Phosphate [cytosol] + ADP [cytosol] + Stachydrine [cytosol]
   Genes: ((smc00672 and smc00671 and smc00670) or (smc01642 and smc01643 and smc01644 and smc01645)) or ((smc00672 and smc00671 and smc00670) or (smc01642 and smc01643 and smc01644 and smc01645))

81. proline betaine transport with Na+ symport
   2 Na+ [extracellular space] + Stachydrine [extracellular space] ⇌ 2 Na+ [cytosol] + Stachydrine [cytosol]
   Genes: Annotated_BL225C.CDS.13054

82. sulfoacetate transport via ABC system
   Sulfoacetate [extracellular space] + H2O [cytosol] + ATP [cytosol] → H+ [cytosol] + Phosphate [cytosol] + ADP [cytosol] + Sulfoacetate [cytosol]
   Genes: Annotated_BL225C.CDS.13461 and Annotated_BL225C.CDS.13460 and Annotated_BL225C.CDS.13459

83. Urea transport via facilitate diffusion
   Urea [extracellular space] ⇌ Urea [cytosol]
   Genes: unknown gene

84. allantoin transport in via proton symport
   H+ [extracellular space] + Allantoin [extracellular space] ⇌ H+ [cytosol] + Allantoin [cytosol]
   Genes: smc00922 or (smc00922)

85. L-arabinose ABC transport
   L-Arabinose [extracellular space] + H2O [cytosol] + ATP [cytosol] → H+ [cytosol] + Phosphate [cytosol] + ADP [cytosol] + L-Arabinose [cytosol]
   Genes: Annotated_BL225C.CDS.12214 and Annotated_BL225C.CDS.12213 and Annotated_BL225C.CDS.12212

86. choline transport via ABC system (periplasm)
   Choline [extracellular space] + H2O [cytosol] + ATP [cytosol] → H+ [cytosol] + Phosphate [cytosol] + ADP [cytosol] + Choline [cytosol]
   Genes: (smc02737 and smc02738 and smc02739) or (smc02737 and smc02738 and smc02739)

87. choline transport via proton symport
   H+ [extracellular space] + Choline [extracellular space] ⇌ H+ [cytosol] + Choline [cytosol]
   Genes: Annotated_BL225C.CDS.13054

88. D-galactose ABC transport
   Galactose [extracellular space] + H2O [cytosol] + ATP [cytosol] → H+ [cytosol] + Phosphate [cytosol] + ADP [cytosol] + Galactose [cytosol]
   Genes: ((Annotated_BL225C.CDS.12214 and Annotated_BL225C.CDS.12213 and Annotated_BL225C.CDS.12212) or unknown genes

89. L-glutamine ABC transport, EC 3.6.3.21, 7.4.2.1
   L-Glutamine [extracellular space] + H2O [cytosol] + ATP [cytosol] → H+ [cytosol] + Phosphate [cytosol] + ADP [cytosol] + L-Glutamine [cytosol]
   Genes: (smc02118 and smc02119 and smc02120 and smc02121) or (smc02118 and smc02119 and smc02120 and smc02121)

90. potassium transport in via proton symport (periplasm), EC 2.A.37.-.-
   H+ [extracellular space] + K+ [extracellular space] ⇌ K+ [cytosol] + H+ [cytosol]
   Genes: ((smc00937 and Annotated_BL225C.CDS.5391 and smc01046) or smc00873 or Annotated_BL225C.CDS.12189) or (smc00873)

91. L-leucine ABC transport, EC 3.6.3.22
   L-Leucine [extracellular space] + H2O [cytosol] + ATP [cytosol] → H+ [cytosol] + Phosphate [cytosol] + ADP [cytosol] + L-Leucine [cytosol]
   Genes: (smc02829 and smc02830 and smc02831 and smc02832) or ((smc02829 and smc02830 and smc02831 and smc02832))

92. Maltotriose ABC transport, EC 3.6.3.18
   Amylotriose [extracellular space] + H2O [cytosol] + ATP [cytosol] → H+ [cytosol] + Phosphate [cytosol] + ADP [cytosol] + Amylotriose [cytosol]
   Genes: Annotated_BL225C.CDS.13062 and Annotated_BL225C.CDS.13061 and Annotated_BL225C.CDS.13060 and Annotated_BL225C.CDS.13059

93. D-mannose transport via PEP:Pyr PTS (periplasm)
   D-Mannose [extracellular space] + Phosphoenolpyruvate [cytosol] ⇌ Pyruvate [cytosol] + D-mannose-6-phosphate [cytosol]
   Genes: smc02753 or smc02753

94. succinate transport via proton symport (2 H) (periplasm)
   Succinate [extracellular space] + 2 H+ [extracellular space] ⇌ 2 H+ [cytosol] + Succinate [cytosol]
   Genes: Annotated_BL225C.CDS.13418

95. D-malate transport via proton symport (2 H) (periplasm)
   2 H+ [extracellular space] + D-Malate [extracellular space] ⇌ 2 H+ [cytosol] + D-Malate [cytosol]
   Genes: Annotated_BL225C.CDS.13418

96. L-malate transport via proton symport (2 H) (periplasm)
   2 H+ [extracellular space] + L-Malate [extracellular space] ⇌ 2 H+ [cytosol] + L-Malate [cytosol]
   Genes: Annotated_BL225C.CDS.13418

97. cytochrome-c oxidase (H+/e- = 2), EC 1.9.3.1
   6 H+ [cytosol] + 0.5 O2 [cytosol] + 2 Cytochrome c2+ [cytosol] ⇌ 4 H+ [extracellular space] + H2O [cytosol] + 2 Cytochrome c3+ [cytosol]
   Genes: ((Annotated_BL225C.CDS.12450 or smc00013) and smc03941 and (smc00010 or Annotated_BL225C.CDS.12450) and (smc00009 or Annotated_BL225C.CDS.13199 or Annotated_BL225C.CDS.12452)) or (((smc00013) and smc03941 and (smc00010) and (smc00009)))

98. cytochrome oxidase bo3 (ubiquinol-8: 2.5 protons)
   2.5 H+ [cytosol] + 0.5 O2 [cytosol] + Ubiquinol-8 [cytosol] → 2.5 H+ [extracellular space] + Ubiquinone-8 [cytosol] + H2O [cytosol]
   Genes: (Annotated_BL225C.CDS.13618 or Annotated_BL225C.CDS.13616 or unknown genes and smc00187 and smc00188 and unknown gene) or Annotated_BL225C.CDS.13619 or unknown genes and smc02463) or Annotated_BL225C.CDS.13617) or ((unknown genes and smc00187 and smc00188 and unknown genes and smc02463)))

99. Glucose dehydrogenase (ubiquinone-8 as acceptor)
   H2O [extracellular space] + D-Glucose [extracellular space] + Ubiquinone-8 [cytosol] → H+ [extracellular space] + GLCN [extracellular space] + Ubiquinol-8 [cytosol]
   Genes: smc00110 or (smc00110)

100. NADH dehydrogenase (ubiquinone-8 & 3.5 protons), EC 1.6.5.3
   NADH [cytosol] + Ubiquinone-8 [cytosol] + 4.5 H+ [cytosol] ⇌ 3.5 H+ [extracellular space] + NAD [cytosol] + Ubiquinol-8 [cytosol]
   Genes: ((smc01924 or Annotated_BL225C.CDS.11858) and (smc01925 or Annotated_BL225C.CDS.11855 or Annotated_BL225C.CDS.11857) and (smc01923 or Annotated_BL225C.CDS.11859) and (Annotated_BL225C.CDS.11853 or smc01927) and (smc01917 or Annotated_BL225C.CDS.11848 or smc01919) and (Annotated_BL225C.CDS.11843 or smc01921) and (smc01913 or Annotated_BL225C.CDS.11851) and (smc01922 or Annotated_BL225C.CDS.11844) and (Annotated_BL225C.CDS.11854 or smc01926) and (Annotated_BL225C.CDS.11847 or smc01918) and (smc01920 or Annotated_BL225C.CDS.11846) and (smc01914 or Annotated_BL225C.CDS.11850) and (Annotated_BL225C.CDS.5108 or smc01912) and (smc01915 or Annotated_BL225C.CDS.11849)) or (((smc01924) and (smc01925) and (smc01923) and (smc01927) and (smc01917 or smc01919) and (smc01921) and (smc01913) and (smc01922) and (smc01926) and (smc01918) and (smc01920) and (smc01914) and (smc01912) and (smc01915)))

101. NAD(P) transhydrogenase, EC 1.6.1.1
   2 H+ [extracellular space] + NADH [cytosol] + NADP [cytosol] ⇌ NAD [cytosol] + NADPH [cytosol] + 2 H+ [cytosol]
   Genes: ((smc03938 and (smc03950 or smc03939)) or smc00300) or (((smc03938 and (smc03950 or smc03939)) or smc00300))

102. 3-phenylpropionate transport via proton symport, reversible
   H+ [extracellular space] + Phenylpropanoate [extracellular space] ⇌ H+ [cytosol] + Phenylpropanoate [cytosol]
   Genes: smc00172 or (smc00172)

103. L-asparagine ABC transport, EC 3.6.3.21
   L-Asparagine [extracellular space] + H2O [cytosol] + ATP [cytosol] → H+ [cytosol] + Phosphate [cytosol] + ADP [cytosol] + L-Asparagine [cytosol]
   Genes: Annotated_BL225C.CDS.10985 and Annotated_BL225C.CDS.10986 and Annotated_BL225C.CDS.10987 and Annotated_BL225C.CDS.10988 and Annotated_BL225C.CDS.10989

104. Potassium ABC transporter, EC 3.6.3.10, 3.6.3.12, 7.2.2.d
   K+ [extracellular space] + H2O [cytosol] + ATP [cytosol] → K+ [cytosol] + H+ [cytosol] + Phosphate [cytosol] + ADP [cytosol]
   Genes: Annotated_BL225C.CDS.10880 and Annotated_BL225C.CDS.10878 and Annotated_BL225C.CDS.10879

105. L-alanine ABC transport, EC 3.6.3.22
   L-Alanine [extracellular space] + H2O [cytosol] + ATP [cytosol] → H+ [cytosol] + Phosphate [cytosol] + ADP [cytosol] + L-Alanine [cytosol]
   Genes: (smc02118 and smc02119 and smc02120 and smc02121) or (smc02118 and smc02119 and smc02120 and smc02121)

106. maltohexaose transport via ABC system
   Maltohexaose [extracellular space] + H2O [cytosol] + ATP [cytosol] → H+ [cytosol] + Phosphate [cytosol] + ADP [cytosol] + Maltohexaose [cytosol]
   Genes: ((Annotated_BL225C.CDS.12668 or Annotated_BL225C.CDS.13566 or Annotated_BL225C.CDS.13218 or Annotated_BL225C.CDS.13059 or Annotated_BL225C.CDS.12572 or smc01980 or Annotated_BL225C.CDS.12701 or Annotated_BL225C.CDS.13645) or (Annotated_BL225C.CDS.12704 or Annotated_BL225C.CDS.13644 or Annotated_BL225C.CDS.12361 or Annotated_BL225C.CDS.13062) or (Annotated_BL225C.CDS.12703 or Annotated_BL225C.CDS.13646 or Annotated_BL225C.CDS.13061 or Annotated_BL225C.CDS.13568) or (Annotated_BL225C.CDS.11358 or smc01979 or Annotated_BL225C.CDS.12702 or Annotated_BL225C.CDS.13647 or Annotated_BL225C.CDS.13060 or Annotated_BL225C.CDS.13569)) or (((smc01980) or (smc01979)) or ((Annotated_BL225C.CDS.10954)))

107. Mercury (Hg+2) ABC transporter
   H2O [cytosol] + ATP [cytosol] + Hg2+ [cytosol] → Hg2+ [extracellular space] + H+ [cytosol] + Phosphate [cytosol] + ADP [cytosol]
   Genes: Annotated_BL225C.CDS.12381 or Annotated_BL225C.CDS.10634

108. Lead (Pb+2) ABC transporter
   H2O [cytosol] + ATP [cytosol] + Pb [cytosol] → Pb [extracellular space] + H+ [cytosol] + Phosphate [cytosol] + ADP [cytosol]
   Genes: Annotated_BL225C.CDS.12381 or Annotated_BL225C.CDS.10634

109. Methane transport via diffusion
   Methane [extracellular space] ⇌ Methane [cytosol]

110. chlorideion transport out via diffusion
   Cl- [extracellular space] ⇌ Cl- [cytosol]

111. glycine reversible transport via sodium symport
   Glycine [extracellular space] + Na+ [extracellular space] ⇌ Na+ [cytosol] + Glycine [cytosol]
   Genes: smc04263 or smc04263

112. cytochrome oxidase bd (menaquinol-8: 2 protons)
   2 H+ [cytosol] + 0.5 O2 [cytosol] + Menaquinol 8 [cytosol] → 2 H+ [extracellular space] + H2O [cytosol] + Menaquinone 8 [cytosol]
   Genes: (Annotated_BL225C.CDS.13616 or Annotated_BL225C.CDS.13619 or Annotated_BL225C.CDS.13617 or Annotated_BL225C.CDS.13618 or smc00188 or smc02463 or smc00187) or ((smc00188 or smc02463 or smc00187))

113. D-trehalose ABC transport, EC 3.6.3.18
   TRHL [extracellular space] + H2O [cytosol] + ATP [cytosol] → H+ [cytosol] + Phosphate [cytosol] + ADP [cytosol] + TRHL [cytosol]
   Genes: ((Annotated_BL225C.CDS.13062 and Annotated_BL225C.CDS.13061 and Annotated_BL225C.CDS.13060 and Annotated_BL225C.CDS.13059) or (smc03061 and smc03062 and smc03063 and smc03065)) or ((smc03061 and smc03062 and smc03063 and smc03065))

114. L-serine ABC transport, EC 3.6.3.21
   L-Serine [extracellular space] + H2O [cytosol] + ATP [cytosol] → H+ [cytosol] + Phosphate [cytosol] + ADP [cytosol] + L-Serine [cytosol]
   Genes: (smc02118 and smc02119 and smc02120 and smc02121) or (smc02118 and smc02119 and smc02120 and smc02121)

115. phosphate ABC transporter permease protein
   PPi [cytosol] + H+ [cytosol] → PPi [extracellular space] + H+ [extracellular space]
   Genes: (smc00827 or smc02861) or ((smc00827 or smc02861))

116. transport of 4-hydroxybenzyl alcohol [extraorganism-cytosol](passive)
   4-Hydroxy-benzylalcohol [cytosol] → 4-Hydroxy-benzylalcohol [extracellular space]

117. Malonate transport via proton symport
   2 H+ [extracellular space] + Malonate [extracellular space] ⇌ 2 H+ [cytosol] + Malonate [cytosol]
   Genes: Annotated_BL225C.CDS.11017 and Annotated_BL225C.CDS.11019 and Annotated_BL225C.CDS.11020

118. Gly-Cys ABC transporters, EC 3.A.1.5.-
   Gly-Cys [extracellular space] + H2O [cytosol] + ATP [cytosol] → Phosphate [cytosol] + ADP [cytosol] + Gly-Cys [cytosol]
   Genes: ((Annotated_BL225C.CDS.11772 or Annotated_BL225C.CDS.12772 or smc04037 or smc02025 or smc01525 or Annotated_BL225C.CDS.12922 or smc00786 or Annotated_BL225C.CDS.13265 or Annotated_BL225C.CDS.12043 or Annotated_BL225C.CDS.11803) or (Annotated_BL225C.CDS.10988 or smc02423 or smc04288 or Annotated_BL225C.CDS.11766 or Annotated_BL225C.CDS.11908 or Annotated_BL225C.CDS.11181 or Annotated_BL225C.CDS.13384) or (Annotated_BL225C.CDS.11184 or Annotated_BL225C.CDS.12531) or (Annotated_BL225C.CDS.11907 or Annotated_BL225C.CDS.11182 or Annotated_BL225C.CDS.12919 or Annotated_BL225C.CDS.10989 or smc01529 or Annotated_BL225C.CDS.11765) or (smc02830 or Annotated_BL225C.CDS.12529)) or (((smc04037 or smc02025 or smc01525 or smc00786) or (smc02423 or smc04288) or (smc01529) or (smc02830)))

119. Gly-Leu ABC transporters, EC 3.A.1.5.-
   Gly-Leu [extracellular space] + H2O [cytosol] + ATP [cytosol] → Phosphate [cytosol] + ADP [cytosol] + Gly-Leu [cytosol]
   Genes: ((Annotated_BL225C.CDS.11772 or Annotated_BL225C.CDS.12772 or smc04037 or smc02025 or smc01525 or Annotated_BL225C.CDS.12922 or smc00786 or Annotated_BL225C.CDS.13265 or Annotated_BL225C.CDS.12043 or Annotated_BL225C.CDS.11803) or (Annotated_BL225C.CDS.10988 or smc02423 or smc04288 or Annotated_BL225C.CDS.11766 or Annotated_BL225C.CDS.11908 or Annotated_BL225C.CDS.11181 or Annotated_BL225C.CDS.13384) or (Annotated_BL225C.CDS.11184 or Annotated_BL225C.CDS.12531) or (Annotated_BL225C.CDS.11907 or Annotated_BL225C.CDS.11182 or Annotated_BL225C.CDS.12919 or Annotated_BL225C.CDS.10989 or smc01529 or Annotated_BL225C.CDS.11765) or (smc02830 or Annotated_BL225C.CDS.12529)) or (((smc04037 or smc02025 or smc01525 or smc00786) or (smc02423 or smc04288) or (smc01529) or (smc02830)))

120. Gly-Phe ABC transporters, EC 3.A.1.5.-
   Gly-Phe [extracellular space] + H2O [cytosol] + ATP [cytosol] → Phosphate [cytosol] + ADP [cytosol] + Gly-Phe [cytosol]
   Genes: ((Annotated_BL225C.CDS.11772 or Annotated_BL225C.CDS.12772 or smc04037 or smc02025 or smc01525 or Annotated_BL225C.CDS.12922 or smc00786 or Annotated_BL225C.CDS.13265 or Annotated_BL225C.CDS.12043 or Annotated_BL225C.CDS.11803) or (Annotated_BL225C.CDS.10988 or smc02423 or smc04288 or Annotated_BL225C.CDS.11766 or Annotated_BL225C.CDS.11908 or Annotated_BL225C.CDS.11181 or Annotated_BL225C.CDS.13384) or (Annotated_BL225C.CDS.11184 or Annotated_BL225C.CDS.12531) or (Annotated_BL225C.CDS.11907 or Annotated_BL225C.CDS.11182 or Annotated_BL225C.CDS.12919 or Annotated_BL225C.CDS.10989 or smc01529 or Annotated_BL225C.CDS.11765) or (smc02830 or Annotated_BL225C.CDS.12529)) or (((smc04037 or smc02025 or smc01525 or smc00786) or (smc02423 or smc04288) or (smc01529) or (smc02830)))

121. Gly-Try ABC transporters, EC 3.A.1.5.-
   Gly-Tyr [extracellular space] + H2O [cytosol] + ATP [cytosol] → Phosphate [cytosol] + ADP [cytosol] + Gly-Tyr [cytosol]
   Genes: ((Annotated_BL225C.CDS.11772 or Annotated_BL225C.CDS.12772 or smc04037 or smc02025 or smc01525 or Annotated_BL225C.CDS.12922 or smc00786 or Annotated_BL225C.CDS.13265 or Annotated_BL225C.CDS.12043 or Annotated_BL225C.CDS.11803) or (Annotated_BL225C.CDS.10988 or smc02423 or smc04288 or Annotated_BL225C.CDS.11766 or Annotated_BL225C.CDS.11908 or Annotated_BL225C.CDS.11181 or Annotated_BL225C.CDS.13384) or (Annotated_BL225C.CDS.11184 or Annotated_BL225C.CDS.12531) or (Annotated_BL225C.CDS.11907 or Annotated_BL225C.CDS.11182 or Annotated_BL225C.CDS.12919 or Annotated_BL225C.CDS.10989 or smc01529 or Annotated_BL225C.CDS.11765) or (smc02830 or Annotated_BL225C.CDS.12529)) or (((smc04037 or smc02025 or smc01525 or smc00786) or (smc02423 or smc04288) or (smc01529) or (smc02830)))